thiazole component of thiamine diphosphate biosynthesis I in an organism or community that the file does not name
Subsystem of output_orthofinder_from_CFT073 (PaulineGHG/aucomana), a genome-scale metabolic model of an organism or community that the file does not name. It holds 4 reactions and 3 genes.

1. 1-deoxy-D-xylulose 5-phosphate synthase (DXS-RXN)
   H+ + pyruvate + D-glyceraldehyde 3-phosphate => 1-deoxy-D-xylulose 5-phosphate + CO2  (cytosol)
   Genes: UTI89_C0443

2. Adenylyltransferase thiF (RXN-9789)
   a [ThiS sulfur-carrier protein] + ATP + H+ => a carboxy-adenylated-[ThiS sulfur-carrier protein] + diphosphate  (cytosol)
   Genes: UTI89_C3827

3. Cysteine desulfurase (RXN-14382)
   an [L-cysteine desulfurase]-S-sulfanyl-L-cysteine + a [ThiI sulfur-carrier protein]-L-cysteine => an [L-cysteine desulfurase]-L-cysteine + a [ThiI sulfur-carrier protein]-S-sulfanyl-L-cysteine  (cytosol)
   Genes: UTI89_C2852

4. Cysteine desulfurase (RXN0-308)
   L-cysteine + an [L-cysteine desulfurase]-L-cysteine => L-alanine + an [L-cysteine desulfurase]-S-sulfanyl-L-cysteine  (cytosol)
   Genes: UTI89_C2852